One subsystem of Path2Models BMID000000140439, a genome-scale metabolic model of Weeksella virosa (strain ATCC 43766 / DSM 16922 / JCM 21250 / NBRC 16016 / NCTC 11634 / CL345/78): 2 reactions and 6 genes.
The model assigns no subsystems; reactions are grouped by the KEGG pathway of their KEGG reaction, so a group may be only a fragment of its pathway. Arrows are two-way because the pipeline did not curate directions.

reaction | equation | compartment | EC | gene rule | PMID
pyruvate:pyruvate acetaldehydetransferase (decarboxylating) | H(+) + 2 pyruvate <-> CO(2) + 2-acetyllactate | intracellular | 2.2.1.6, 4.1.3.18 | Weevi_0072 or Weevi_0073 or MetaCyc_GHXX_74_MONOMER or MetaCyc_GHXX_73_MONOMER | -
Itaconate:CoA ligase (ADP-forming) | CoA + itaconate(2-) + ATP <-> itaconyl-CoA(5-) + ADP + phosphate | intracellular | 6.2.1.5 | Weevi_0496 or Weevi_0675 | -

Subsystem: C5-Branched dibasic acid metabolism